One subsystem of AGORA 1.03 Bacillus cereus AH187 (F4810/72), a genome-scale metabolic model of Bacillus cereus AH187 (F4810/72): 9 reactions and 10 genes.

1. acetyl-CoA C-acyltransferase (butanoyl-CoA) (r), EC 2.3.1.16, 2.3.1.9
   Acetyl-CoA + Butanoyl-CoA <=> 3-Oxohexanoyl-CoA + CoA  (cytosol)
   Genes: (6666666.58844.peg.4314 or 6666666.58844.peg.3826 or 6666666.58844.peg.5282) or (6666666.58844.peg.4314 or 6666666.58844.peg.3826 or 6666666.58844.peg.5282) or 6666666.58844.peg.5647

2. acetyl-CoA C-acyltransferase (hexanoyl-CoA) (r), EC 2.3.1.9
   Acetyl-CoA + Hexanoyl-CoA (n-C6:0CoA) <=> 3-Oxooctanoyl-CoA + CoA  (cytosol)
   Genes: (6666666.58844.peg.4314 or 6666666.58844.peg.3826 or 6666666.58844.peg.5282) or 6666666.58844.peg.5647

3. acetyl-CoA C-acyltransferase (octanoyl-CoA) (r), EC 2.3.1.16, 2.3.1.9
   Acetyl-CoA + Octanoyl-CoA (n-C8:0CoA) <=> 3-Oxodecanoyl-CoA + CoA  (cytosol)
   Genes: (6666666.58844.peg.4314 or 6666666.58844.peg.3826 or 6666666.58844.peg.5282) or 6666666.58844.peg.5647

4. acetyl-CoA C-acyltransferase (decanoyl-CoA) (r), EC 2.3.1.9
   Acetyl-CoA + Decanoyl-CoA (n-C10:0CoA) <=> 3-Oxododecanoyl-CoA + CoA  (cytosol)
   Genes: (6666666.58844.peg.4314 or 6666666.58844.peg.3826 or 6666666.58844.peg.5282) or 6666666.58844.peg.5647

5. acetyl-CoA C-acyltransferase (dodecanoyl-CoA) (r), EC 2.3.1.16, 2.3.1.9
   Acetyl-CoA + Dodecanoyl-CoA (n-C12:0CoA) <=> 3-Oxotetradecanoyl-CoA + CoA  (cytosol)
   Genes: (6666666.58844.peg.4314 or 6666666.58844.peg.3826 or 6666666.58844.peg.5282) or 6666666.58844.peg.5647

6. acetyl-CoA C-acyltransferase (tetradecanoyl-CoA) (r), EC 2.3.1.155, 2.3.1.16, 2.3.1.9
   Acetyl-CoA + Tetradecanoyl-CoA (n-C14:0CoA) <=> 3-oxopalmitoyl-CoA(4-) + CoA  (cytosol)
   Genes: (6666666.58844.peg.4314 or 6666666.58844.peg.3826 or 6666666.58844.peg.5282) or 6666666.58844.peg.5647

7. Acetyl Coenzyme A Carboxylase, EC 6.4.1.2
   Acetyl-CoA + ATP + Bicarbonate => ADP + H+ + Malonyl-CoA + phosphate  (cytosol)
   Genes: 6666666.58844.peg.790 or 6666666.58844.peg.919

8. Malonyl Coenzyme A-Acp Transacylase, EC 2.3.1.-, 2.3.1.0, 2.3.1.39
   acyl carrier protein + Malonyl-CoA <=> CoA + Malonyl-[acyl-carrier protein]  (cytosol)
   Genes: 6666666.58844.peg.4066

9. Acetyl Coenzyme A Acp Transacylase, EC 2.3.1.-, 2.3.1.179, 2.3.1.180
   acyl carrier protein + Acetyl-CoA <=> Acetyl-ACP + CoA  (cytosol)
   Genes: (6666666.58844.peg.1531 or 6666666.58844.peg.2128) and 6666666.58844.peg.1532

Genes: 6666666.58844.peg.4314, 6666666.58844.peg.3826, 6666666.58844.peg.5282, 6666666.58844.peg.5647, 6666666.58844.peg.790, 6666666.58844.peg.919, 6666666.58844.peg.1531, 6666666.58844.peg.2128, 6666666.58844.peg.1532, 6666666.58844.peg.4066

Subsystem: Fatty acid oxidation